One subsystem of Path2Models BMID000000142023, a genome-scale metabolic model of Lactobacillus rhamnosus (strain ATCC 53103 / GG): 3 reactions and 1 gene.
The model assigns no subsystems; reactions are grouped by the KEGG pathway of their KEGG reaction, so a group may be only a fragment of its pathway. Arrows are two-way because the pipeline did not curate directions.

reaction | equation | compartment | EC | gene rule | PMID
1-hydroxymethylnaphthalene:NAD+ oxidoreductase | H(+) + NADH(2-) + 1-naphthaldehyde ⇌ (1-naphthyl)methanol + NAD(+) | intracellular | 1.1.1.1 | LGG_00757 | -
(2-naphthyl)methanol:NAD+ oxidoreductase | H(+) + NADH(2-) + 2-naphthaldehyde ⇌ (2-naphthyl)methanol + NAD(+) | intracellular | 1.1.1.1, 1.1.1.90 | LGG_00757 | -
salicylaldehyde:NAD+ oxidoreductase | 2 H(+) + NADH(2-) + salicylate ⇌ salicylaldehyde + H2O + NAD(+) | intracellular | 1.2.1.-, 1.2.1.65 | - | -

Subsystem: Naphthalene degradation